Path2Models BMID000000142297: Carbon fixation pathways in prokaryotes
Organism: Arthrobacter sp. Rue61a
28 reactions and 70 genes.
The model assigns no subsystems; reactions are grouped by the KEGG pathway of their KEGG reaction, so a group may be only a fragment of its pathway. Arrows are two-way because the pipeline did not curate directions.

1. Succinate:CoA ligase (ADP-forming), EC 6.2.1.4, 6.2.1.5
   ADP + phosphate + succinyl-CoA(5-) <-> CoA + succinate(2-) + ATP  (intracellular)
   Genes: ARUE_c09980 or ARUE_c09990
   KEGG R00405

2. Succinate:(acceptor) oxidoreductase, EC 1.3.5.1, 1.3.99.1
   H(+) + succinate(2-) + FAD <-> H(+) + FADH2 + fumarate(2-)  (intracellular)
   Genes: ARUE_c05370 or ARUE_c11800 or ARUE_c11810 or ARUE_c11820 or ARUE_c11830
   KEGG R00408

3. (S)-malate hydro-lyase (fumarate-forming), EC 4.2.1.2
   H2O + fumarate(2-) <-> (S)-malate  (intracellular)
   Genes: ARUE_c12360
   KEGG R01082

4. (S)-malate:NAD+ oxidoreductase, EC 1.1.1.299, 1.1.1.37, 1.1.1.38
   H(+) + NADH(2-) + oxaloacetate <-> NAD(+) + (S)-malate  (intracellular)
   Genes: ARUE_c05390
   KEGG R00342

5. succinyl-CoA:malate CoA-transferase, EC 2.8.3.-
   succinyl-CoA(5-) + (S)-malate <-> (S)-malyl-CoA + succinate(2-)  (intracellular)
   Genes: ARUE_c09980 or ARUE_c09990
   KEGG R00406

6. (S)-3-Hydroxybutanoyl-CoA:NAD+ oxidoreductase, EC 1.1.1.157, 1.1.1.211, 1.1.1.35
   H(+) + NADH(2-) + acetoacetyl-CoA(4-) <-> (S)-3-hydroxybutanoyl-CoA(4-) + NAD(+)  (intracellular)
   Genes: ARUE_c10570 or ARUE_c33960
   KEGG R01975

7. (S)-3-Hydroxybutanoyl-CoA hydro-lyase, EC 4.2.1.-, 4.2.1.116, 4.2.1.17, 4.2.1.55
   H2O + crotonoyl-CoA(4-) <-> (S)-3-hydroxybutanoyl-CoA(4-)  (intracellular)
   Genes: ARUE_c04700 or ARUE_c04720
   KEGG R03026

8. isocitrate hydro-lyase (cis-aconitate-forming), EC 4.2.1.3
   H2O + cis-aconitate(3-) <-> isocitrate(3-)  (intracellular)
   Genes: ARUE_c16940
   KEGG R01900

9. Isocitrate:NADP+ oxidoreductase (decarboxylating), EC 1.1.1.42
   CO(2) + 2-oxoglutarate + NADPH <-> NADP(+) + isocitrate(3-)  (intracellular)
   Genes: ARUE_c11370
   KEGG R00267

10. 3-oxopropanoate:NADP+ oxidoreductase (CoA-malonylating), EC 1.2.1.-, 1.2.1.18, 1.2.1.75
   H(+) + malonyl-CoA(5-) + NADPH <-> CoA + 3-oxopropanoate + NADP(+)  (intracellular)
   Genes: ARUE_c04690 or ARUE_c20730 or ARUE_c21330
   KEGG R00740

11. 5,10-methylenetetrahydrofolate:NADP+ oxidoreductase, EC 1.5.1.5
   (6R)-5,10-methylenetetrahydrofolate + NADP(+) <-> (6R)-5,10-methenyltetrahydrofolate + NADPH  (intracellular)
   Genes: ARUE_c04510 or ARUE_c11640
   KEGG R01220

12. 5,10-Methenyltetrahydrofolate 5-hydrolase (decyclizing), EC 3.5.4.9, 6.3.4.3
   H2O + (6R)-5,10-methenyltetrahydrofolate <-> H(+) + 10-formyltetrahydrofolate(2-)  (intracellular)
   Genes: ARUE_c04510 or ARUE_c11640
   KEGG R01655

13. Formate:tetrahydrofolate ligase (ADP-forming), EC 3.5.4.9, 6.3.4.3
   ATP + formate + (6S)-5,6,7,8-tetrahydrofolate <-> 10-formyltetrahydrofolate(2-) + ADP + phosphate  (intracellular)
   Genes: ARUE_c30430 or ARUE_c11270 or ARUE_c11320
   KEGG R00943

14. citrate hydro-lyase (cis-aconitate-forming), EC 4.2.1.3, 4.2.1.4
   H2O + cis-aconitate(3-) <-> citrate  (intracellular)
   Genes: ARUE_c16940
   KEGG R01325

15. acetyl-CoA:oxaloacetate C-acetyltransferase [(pro-S)-carboxymethyl-forming, ADP-phosphorylating], EC 2.3.3.8, 4.1.3.6
   CoA + citrate + ATP <-> acetyl-CoA(4-) + oxaloacetate + ADP + phosphate  (intracellular)
   Genes: ARUE_c15700 or ARUE_c29480 or ARUE_c14470 or ARUE_c31530
   KEGG R00352

16. Acetate:CoA ligase (AMP-forming), EC 6.2.1.1
   diphosphate(3-) + AMP + acetyl-CoA(4-) <-> CoA + acetate + ATP  (intracellular)
   Genes: ARUE_c04800 or ARUE_c34910
   KEGG R00235

17. ATP:acetate phosphotransferase, EC 2.7.2.1, 2.7.2.15
   acetyl phosphate(2-) + ADP <-> acetate + ATP  (intracellular)
   Genes: ARUE_c19610
   KEGG R00315

18. Acetyl-CoA:acetyl-CoA C-acetyltransferase, EC 2.3.1.16, 2.3.1.9
   CoA + acetoacetyl-CoA(4-) <-> 2 acetyl-CoA(4-)  (intracellular)
   Genes: ARUE_c04390 or ARUE_c12140 or ARUE_c22670 or ARUE_c22960 or ARUE_c31070
   KEGG R00238

19. acetyl-CoA:phosphate acetyltransferase, EC 2.3.1.8
   CoA + acetyl phosphate(2-) <-> acetyl-CoA(4-) + phosphate  (intracellular)
   Genes: ARUE_c19560
   KEGG R00230

20. Acetyl-CoA:carbon-dioxide ligase (ADP-forming), EC 6.4.1.2
   H(+) + malonyl-CoA(5-) + ADP + phosphate <-> acetyl-CoA(4-) + ATP + bicarbonate  (intracellular)
   Genes: ARUE_c00510 or ARUE_c13260 or ARUE_c14420
   KEGG R00742

21. Pyruvate:carbon-dioxide ligase (ADP-forming), EC 6.4.1.1
   pyruvate + ATP + bicarbonate <-> H(+) + oxaloacetate + ADP + phosphate  (intracellular)
   Genes: ARUE_c15960
   KEGG R00344

22. phosphate:oxaloacetate carboxy-lyase (adding phosphate;phosphoenolpyruvate-forming), EC 4.1.1.31
   H(+) + oxaloacetate + phosphate <-> CO(2) + H2O + phosphoenolpyruvate  (intracellular)
   Genes: ARUE_c07170 or ARUE_c07830
   KEGG R00345

23. carbon-monoxide,water:ferredoxin oxidoreductase, EC 1.2.7.4
   CO(2) + reduced ferredoxin <-> oxidized ferredoxin + H2O + carbon monoxide(1+)  (intracellular)
   Genes: ARUE_113p00040 or ARUE_113p00050 or ARUE_c20550
   KEGG R07157

24. pyruvate:ferredoxin 2-oxidoreductase (CoA-acetylating), EC 1.2.7.-, 1.2.7.1
   H(+) + CO(2) + reduced ferredoxin + acetyl-CoA(4-) <-> CoA + oxidized ferredoxin + pyruvate  (intracellular)
   Genes: ARUE_c07720 or ARUE_c13200 or ARUE_c14350 or ARUE_c14360 or ARUE_c14370 or ARUE_c16600 or ARUE_c20450 or ARUE_c25880 or ARUE_c26930 or ARUE_c26940 or ARUE_c26950 or ARUE_c32980 or ARUE_c32990 or ARUE_c33000 or ARUE_c35260 or ARUE_c40340 or ARUE_c40350 or ARUE_c40360
   KEGG R01196

25. 2-oxoglutarate:ferredoxin oxidoreductase (decarboxylating), EC 1.2.7.3
   2 H(+) + CO(2) + 2 reduced ferredoxin + succinyl-CoA(5-) <-> CoA + 2 oxidized ferredoxin + 2-oxoglutarate  (intracellular)
   Genes: ARUE_c07720 or ARUE_c13200 or ARUE_c16590 or ARUE_c16600 or ARUE_c27920
   KEGG R01197

26. ATP:pyruvate,water phosphotransferase, EC 2.7.9.2
   H2O + pyruvate + ATP <-> 2 H(+) + AMP + phosphoenolpyruvate + phosphate  (intracellular)
   Genes: ARUE_c03840 or ARUE_c20260 or ARUE_c42500 or ARUE_c17470
   KEGG R00199

27. Propanoyl-CoA:carbon-dioxide ligase (ADP-forming), EC 6.4.1.3
   H(+) + (S)-methylmalonyl-CoA(5-) + ADP + phosphate <-> ATP + bicarbonate + propionyl-CoA(4-)  (intracellular)
   Genes: ARUE_c13340
   KEGG R01859

28. 3-Hydroxypropionyl-CoA hydro-lyase, EC 4.2.1.116, 4.2.1.17
   H2O + acryloyl-CoA(4-) <-> 3-hydroxypropanoyl-CoA(4-)  (intracellular)
   Genes: ARUE_c04700 or ARUE_c04720
   KEGG R03045